Path2Models BMID000000142063: Peptidoglycan biosynthesis
Organism: Campylobacter jejuni subsp. jejuni PT14
14 reactions and 10 genes.
The model assigns no subsystems; reactions are grouped by the KEGG pathway of their KEGG reaction, so a group may be only a fragment of its pathway. Arrows are two-way because the pipeline did not curate directions.

reaction | equation | compartment | EC | gene rule | PMID
UDP-N-acetylmuramoyl-L-alanyl-D-glutamyl-meso-2,6-diaminoheptanedioate:D-alanyl-D-alanine ligase(ADP-forming) | H(+) + UDP-N-acetylmuramoyl-L-alanyl-D-glutamyl-6-carboxy-L-lysyl-D-alanyl-D-alanine + ADP + phosphate <-> UDP-N-acetylmuramoyl-L-alanyl-D-gamma-glutamyl-meso-2,6-diaminoheptanedioate(4-) + ATP + D-alanyl-D-alanine | intracellular | 6.3.2.10, 6.3.2.15 | A911_03855 | -
D-alanine:D-alanine ligase (ADP-forming) | H(+) + D-alanyl-D-alanine + ADP + phosphate <-> 2 D-alanine zwitterion + ATP | intracellular | 6.3.2.4 | A911_03870 | -
UDP-N-acetylmuramoyl-L-alanyl-D-glutamyl-L-lysine:alanyl-D-alanine ligase (ADP-forming) | H(+) + ADP + UDP-N-acetyl-alpha-D-muramoyl-L-alanyl-gamma-D-glutamyl-L-lysyl-D-alanyl-D-alanine + phosphate <-> ATP + D-alanyl-D-alanine + UDP-N-acetylmuramoyl-L-alanyl-D-gamma-glutamyl-L-lysine(3-) | intracellular | 6.3.2.10 | A911_03855 | -
UDP-N-acetylmuramoyl-L-alanyl-D-glutamate:(L)-meso-2,6-diaminoheptanedioate gamma-ligase (ADP-forming) | H(+) + UDP-N-acetylmuramoyl-L-alanyl-D-gamma-glutamyl-meso-2,6-diaminoheptanedioate(4-) + ADP + phosphate <-> ATP + meso-2,6-diaminopimelic acid dizwitterion + UDP-N-acetylmuramoyl-L-alanyl-D-glutamate(4-) | intracellular | 6.3.2.13 | A911_07905 | -
UDP-N-acetylmuramoyl-L-alanine:D-glutamate ligase(ADP-forming) | H(+) + ADP + phosphate + UDP-N-acetylmuramoyl-L-alanyl-D-glutamate(4-) <-> UDP-N-acetylmuramoyl-L-alaninate(3-) + ATP + D-glutamate | intracellular | 6.3.2.9 | A911_02105 | -
UDP-N-acetylmuramate:L-alanine ligase (ADP-forming) | H(+) + UDP-N-acetylmuramoyl-L-alaninate(3-) + ADP + phosphate <-> ATP + L-alanine zwitterion + UDP-N-acetyl-alpha-D-muramate | intracellular | 6.3.2.8 | A911_05100 | -
UDP-N-acetylmuramate:NADP+ oxidoreductase | H(+) + NADH(2-) + UDP-N-acetyl-3-O-(1-carboxylatovinyl)-alpha-D-glucosamine <-> UDP-N-acetyl-alpha-D-muramate + NAD(+) | intracellular | 1.1.1.158 | A911_08075 | -
UDP-N-acetylmuramate:NADP+ oxidoreductase | H(+) + UDP-N-acetyl-3-O-(1-carboxylatovinyl)-alpha-D-glucosamine + NADPH <-> NADP(+) + UDP-N-acetyl-alpha-D-muramate | intracellular | 1.1.1.158 | A911_08075 | -
undecaprenyl-diphosphate phosphohydrolase | H2O + Undecaprenyl diphosphate <-> H(+) + ditrans,octacis-undecaprenyl phosphate + phosphate | intracellular | 3.6.1.27 | A911_00995 | -
UDPMurAc(oyl-L-Ala-D-gamma-Glu-L-Lys-D-Ala-D-Ala):undecaprenyl-phosphate phospho-N-acetylmuramoyl-pentapeptide-transferase | undecaprenyldiphosphonato-N-acetylmuramoyl-L-alanyl-D-gamma-glutamyl-L-lysyl-D-alanyl-D-alanine + UMP(2-) <-> UDP-N-acetyl-alpha-D-muramoyl-L-alanyl-gamma-D-glutamyl-L-lysyl-D-alanyl-D-alanine + ditrans,octacis-undecaprenyl phosphate | intracellular | 2.7.8.13 | A911_02110 | -
UDP-N-acetylmuramoyl-L-alanyl-gamma-D-glutamyl-meso-2,6-diaminopimeloyl-D-alanyl-D-alanine:undecaprenyl-phosphate phospho-N-acetylmuramoyl-pentapeptide-transferase | UDP-N-acetylmuramoyl-L-alanyl-D-glutamyl-6-carboxy-L-lysyl-D-alanyl-D-alanine + ditrans,octacis-undecaprenyl phosphate <-> N-acetylmuramoyl-L-alanyl-D-glutamyl-meso-2,6-diaminopimelyl-D-alanyl-D-alanine-diphosphoundecaprenol + UMP(2-) | intracellular | 2.7.8.13 | A911_02110 | -
UDP-N-acetyl-D-glucosamine:undecaprenyl-diphospho-N-acetylmuramoyl-L-alanyl-gamma-D-glutamyl-meso-2,6-diaminopimeloyl-D-alanyl-D-alanine 4-beta-N-acetylglucosaminlytransferase | H(+) + N-acetylmuramoyl-L-alanyl-D-glutamyl-meso-2,6-diaminopimelyl-D-alanyl-D-alanine-diphosphoundecaprenyl-N-acetylglucosamine + UDP <-> N-acetylmuramoyl-L-alanyl-D-glutamyl-meso-2,6-diaminopimelyl-D-alanyl-D-alanine-diphosphoundecaprenol + UDP-N-acetyl-alpha-D-glucosamine(2-) | intracellular | 2.4.1.227 | A911_05020 | -
Phosphoenolpyruvate:UDP-N-acetyl-D-glucosamine 1-carboxyvinyl-transferase | UDP-N-acetyl-alpha-D-glucosamine(2-) + phosphoenolpyruvate <-> UDP-N-acetyl-3-O-(1-carboxylatovinyl)-alpha-D-glucosamine + phosphate | intracellular | 2.5.1.7 | A911_04165 | -
UDP-N-acetyl-D-glucosamine:N-acetyl-alpha-D-muramyl(oyl-L-Ala-gamma-D-Glu-L-Lys-D-Ala-D-Ala)-diphosphoundecaprenol 4-beta-N-acetylglucosaminlytransferase | H(+) + undecaprenyldiphosphonato-N-acetyl-(N-acetylglucosaminyl)muramoyl-L-alanyl-gamma-D-glutamyl-L-lysyl-D-alanyl-D-alanine + UDP <-> undecaprenyldiphosphonato-N-acetylmuramoyl-L-alanyl-D-gamma-glutamyl-L-lysyl-D-alanyl-D-alanine + UDP-N-acetyl-alpha-D-glucosamine(2-) | intracellular | 2.4.1.227 | A911_05020 | -

Genes: A911_03855, A911_07905, A911_05100, A911_02105, A911_03870, A911_04165, A911_08075, A911_00995, A911_05020, A911_02110